KBase model GCF_001278055.1: genome-scale metabolic model of Desulfuromonas soudanensis

The model has 1040 reactions, 995 metabolites and 722 genes. Metabolites by compartment: cytosol 923, extracellular space 72.
The model file names no subsystems; reactions are grouped by the subsystem or pathway that their identifiers have in BiGG, VMH, KEGG or MetaCyc, so a group may be only a fragment of its pathway.

Subsystems (reactions, genes):
- Reactions with no subsystem: 212, 193
- Exchange and demand reactions: 75, 0
- Glycerophospholipid metabolism: 62, 17
- Transport: 51, 39
- Purine metabolism: 46, 33
- Porphyrin and chlorophyll metabolism: 30, 23
- Fatty acid biosynthesis: 29, 19
- Pyrimidine metabolism: 28, 29
- Transport, Inner Membrane: 21, 14
- Phenylalanine, tyrosine and tryptophan biosynthesis: 19, 22
- Glycolysis / Gluconeogenesis: 18, 25
- Arginine and proline metabolism: 18, 13
- Lipopolysaccharide biosynthesis: 18, 11
- Valine, leucine and isoleucine degradation: 17, 14
- Cysteine and methionine metabolism: 17, 19
- Fatty acid elongation: 17, 7
- Glycine, serine and threonine metabolism: 14, 20
- Folate biosynthesis: 13, 9
- Alanine, aspartate and glutamate metabolism: 13, 21
- Nicotinate and nicotinamide metabolism: 13, 15
- Ubiquinone and other terpenoid-quinone biosynthesis: 13, 6
- Pantothenate and CoA biosynthesis: 12, 10
- Terpenoid backbone biosynthesis: 12, 8
- Oxidative Phosphorylation: 11, 27
- Citrate cycle (TCA cycle): 11, 12
- Histidine metabolism: 11, 10
- Pentose phosphate pathway: 10, 10
- Lipopolysaccharide Biosynthesis / Recycling: 10, 0
- Riboflavin metabolism: 9, 5
- Pyruvate metabolism: 9, 10
- Starch and sucrose metabolism: 8, 6
- Valine, leucine and isoleucine biosynthesis: 8, 6
- Lysine biosynthesis: 8, 5
- Peptidoglycan biosynthesis: 7, 4
- Inorganic Ion Transport and Metabolism: 7, 15
- Cofactor and Prosthetic Group Biosynthesis: 6, 7
- Fructose and mannose metabolism: 6, 7
- Streptomycin biosynthesis: 6, 7
- Vitamin B6 metabolism: 6, 5
- Glyoxylate and dicarboxylate metabolism: 6, 16
- Thiamine metabolism: 6, 5
- One carbon pool by folate: 6, 4
- Amino sugar and nucleotide sugar metabolism: 6, 5
- Fatty Acid Degradation: 4, 7
- Nitrogen metabolism: 4, 6
- Biotin metabolism: 4, 4
- Alternate Carbon Metabolism: 4, 2
- Glutathione metabolism: 3, 7
- Methane metabolism: 3, 5
- Phenylalanine metabolism: 3, 5
- Propanoate metabolism: 3, 5
- Galactose metabolism: 3, 4
- beta-Alanine metabolism: 3, 2
- Lysine degradation: 3, 9
- D-Glutamine and D-glutamate metabolism: 3, 3
- Benzoate degradation: 2, 2
- Cysteine Metabolism: 2, 4
- glycerol-3-phosphate to cytochrome bo oxidase electron transfer: 2, 1
- Taurine and hypotaurine metabolism: 2, 4
- Inositol phosphate metabolism: 2, 1
- Carbon fixation in photosynthetic organisms: 2, 4
- Aminobenzoate degradation: 2, 3
- Sulfur metabolism: 2, 1
- superpathway of chorismate metabolism: 2, 1
- Citric Acid Cycle: 2, 2
- adenosylcobalamin biosynthesis II (aerobic): 2, 1
- D-Alanine metabolism: 2, 1
- aerobic respiration I (cytochrome c): 2, 3
- Synthesis and degradation of ketone bodies: 2, 2
- Glycerolipid metabolism: 2, 5
- Transport, extracellular: 2, 1
- long-chain fatty acid activation: 2, 4
- Valine, leucine, and isoleucine metabolism: 2, 2
- Lipid A-core biosynthesis (E. coli K-12): 2, 0
- Biosynthesis of siderophore group nonribosomal peptides: 1, 2
- superpathway of (Kdo)2-lipid A biosynthesis: 1, 1
- (aminomethyl)phosphonate degradation: 1, 1
- Transport, Vacuolar: 1, 0
- Purine and Pyrimidine Biosynthesis: 1, 2
- Teichoic acid biosynthesis: 1, 1
- superpathway of phospholipid biosynthesis I (bacteria): 1, 2
- Peptidoglycan Metabolism: 1, 1
- Lipoic acid metabolism: 1, 1
- superoxide radicals degradation: 1, 1
- Oxidoreduction of electron transfer metabolites: 1, 30
- rubber biosynthesis: 1, 1
- ATP biosynthesis: 1, 5
- Butanoate metabolism: 1, 4
- acetoin degradation: 1, 1
- ophiobolin F biosynthesis: 1, 1
- enterobacterial common antigen biosynthesis: 1, 1
- Quinone Biosynthesis: 1, 1
- Selenocompound metabolism: 1, 2
- Methionine and cysteine metabolism: 1, 1
- Central Metabolism: 1, 8
- Carbon fixation pathways in prokaryotes: 1, 2
- superpathway of cytosolic glycolysis (plants), pyruvate dehydrogenase and TCA cycle: 1, 2
- Channel-type facilitator: 1, 5
- Styrene degradation: 1, 1
- trehalose biosynthesis I: 1, 1
- Nucleotide Metabolism: 1, 1
- arsenic detoxification (mammals): 1, 1
- superpathway of histidine, purine, and pyrimidine biosynthesis: 1, 2
- Transport, Outer Membrane Porin: 1, 2
- Tryptophan metabolism: 1, 1
- sedoheptulose bisphosphate bypass: 1, 2
- Fatty acid activation: 1, 4
- Lipids: 1, 0
- Fatty acid synthesis: 1, 0
- trehalose degradation III: 1, 0
- L-lysine biosynthesis I: 1, 0

Biomass reaction GramNegativeBiomass auto biomass: 35.5403 H2O + 40.1102 ATP + 0.00309647 NAD + 0.00309647 NADP + 0.00309647 CoA + 0.00309647 FAD + 0.00309647 Pyridoxal phosphate + 0.00309647 S-Adenosyl-L-methionine + 0.219088 L-Glutamate + 0.00309647 Heme + 0.00309647 Mn2+ + 0.50987 Glycine + 0.00309647 Zn2+ + 0.427934 L-Alanine + 0.135407 GTP + 0.285438 L-Lysine + 0.200831 L-Aspartate + 0.00309647 GSH + 0.00309647 Sulfate + 0.246697 L-Arginine + 0.0841036 CTP + 0.219088 L-Glutamine + 0.179456 L-Serine + 0.00309647 TPP + 0.00309647 Cu2+ + 0.127801 L-Methionine + 0.0908319 UTP + 0.00309647 Ca2+ + 0.0472019 L-Tryptophan + 0.154519 L-Phenylalanine + 0.120677 L-Tyrosine + 0.0761465 L-Cysteine + 0.00309647 Tetrahydrofolate + 0.00309647 Cl- + 0.375389 L-Leucine + 0.0124306 dATP + 0.00309647 Putrescine + 0.0792636 L-Histidine + 0.184355 L-Proline + 0.200831 L-Asparagine + 0.00309647 Co2+ + 0.352233 L-Valine + 0.211073 L-Threonine + 0.00309647 Calomide + 0.00309647 10-Formyltetrahydrofolate + 0.00309647 K+ + 0.00309647 Riboflavin + 0.019607 dGTP + 0.00309647 Mg + 0.00309647 Spermidine + 0.241799 L-Isoleucine + 0.00309647 5-Methyltetrahydrofolate + 0.019607 dCTP + 0.0124306 TTP + 0.00309647 Siroheme + 0.0250106 Bactoprenyl diphosphate + 0.00309647 Fe2+ + 0.00309647 fe3 + 0.00309647 ACP + 0.00309647 2-Demethylmenaquinone 8 + 0.0250106 core oligosaccharide lipid A + 0.00309647 Menaquinone 8 + 0.010648 phosphatidylethanolamine dioctadecanoyl + 0.010648 Phosphatidylglycerol dioctadecanoyl + 0.00309647 Ubiquinone-8 + 0.0250106 Peptidoglycan polymer (n subunits) + 0.010648 Diisoheptadecanoylphosphatidylethanolamine + 0.010648 Dianteisoheptadecanoylphosphatidylethanolamine + 0.010648 Diisoheptadecanoylphosphatidylglycerol + 0.010648 Dianteisoheptadecanoylphosphatidylglycerol + 0.010648 Stearoylcardiolipin (B. subtilis) + 0.010648 Isoheptadecanoylcardiolipin (B. subtilis) + 0.010648 Anteisoheptadecanoylcardiolipin (B. subtilis) + Protein biosynthesis + DNA replication + RNA transcription => 40 ADP + 39.9969 Phosphate + 0.484593 PPi + 40 H+ + 0.00309647 Dimethylbenzimidazole + 0.00309647 Cobinamide + Biomass + 0.00309647 apo-ACP + 0.0250106 Peptidoglycan polymer (n-1 subunits)